De Novo Triacylglycerol Biosynthesis TG(20:1(11Z)/22:6(4Z,7Z,10Z,13Z,16Z,19Z)/22:4(7Z,10Z,13Z,16Z)) (SMP0155592, PW157261)

Organism: Bos taurus
Category: Metabolite Pathway / Metabolic
Propagated by homology from SMP0022986

Description:
A triglyceride (TG, triacylglycerol, TAG, or triacylglyceride) is an ester derived from glycerol and three fatty acids. Triglycerides are the main constituents of body fat in humans and other animals, as well as vegetable fat. They are also present in the blood to enable the bidirectional transference of adipose fat and blood glucose from the liver, and are a major component of human skin oils. (Wikipedia) De novo biosynthesis of triglycerides is also known as the phosphatidic acid pathway, and it is mainly associated with the liver and adipose tissue. All membrane-localized enzymes are coloured dark green in the image. First, dihydroxyacetone phosphate (or glycerone phosphate) from glycolysis is used by the cytosolic enzyme glycerol-3-phosphate dehydrogenase [NAD(+)] to synthesize sn-glycerol 3-phosphate. Second, the mitochondrial outer membrane enzyme glycerol-3-phosphate acyltransferase esterifies an acyl-group to the sn-1 position of sn-glycerol 3-phosphate to form 1-acyl-sn-glycerol 3-phosphate (lysophosphatidic acid or LPA). The next three steps are localized to the endoplasmic reticulum membrane. The enzyme 1-acyl-sn-glycerol-3-phosphate acyltransferase converts LPA into phosphatidic acid (1,2-diacyl-sn-glycerol 3-phosphate) by esterifying an acyl-group to the sn-2 position of the glycerol backbone. Next, magnesium-dependent phosphatidate phosphatase catalyzes the conversion of phosphatidic acid into diacylglycerol. Last, the enzyme diacylglycerol O-acyltransferase synthesizes triacylglycerol from diacylglycerol and a fatty acyl-CoA.

Reactions among these elements:
1. Dihydroxyacetone phosphate + NADH => Glycerol 3-phosphate + NAD; enzyme: Glycerol-3-phosphate dehydrogenase [NAD(+)], cytoplasmic (GPD1)
2. Gondoyl-CoA + Glycerol 3-phosphate => Coenzyme A + LysoPA(20:1(11Z)/0:0); enzyme: Glycerol-3-phosphate acyltransferase (GNPAT)
3. LysoPA(20:1(11Z)/0:0) + Docosahexaenoyl-CoA => Coenzyme A + PA(20:1(11Z)/22:6(4Z,7Z,10Z,13Z,16Z,19Z)); enzyme: 1-Acyl-sn-glycerol-3-phosphate acyltransferase (AGPAT1)
4. PA(20:1(11Z)/22:6(4Z,7Z,10Z,13Z,16Z,19Z)) + Water => DG(20:1(11Z)/22:6(4Z,7Z,10Z,13Z,16Z,19Z)/0:0) + Phosphate; enzyme: Phosphatidate phosphatase
5. DG(20:1(11Z)/22:6(4Z,7Z,10Z,13Z,16Z,19Z)/0:0) + Adrenoyl-CoA => TG(20:1(11Z)/22:6(4Z,7Z,10Z,13Z,16Z,19Z)/22:4(7Z,10Z,13Z,16Z)) + Coenzyme A; enzyme: Diacylglycerol O-acyltransferase

Proteins:
Glycerol-3-phosphate dehydrogenase [NAD(+)], cytoplasmic (GPD1, Q5EA88)

Metabolites:
Adrenoyl-CoA; Coenzyme A; DG(20:1(11Z)/22:6(4Z,7Z,10Z,13Z,16Z,19Z)/0:0); Dihydroxyacetone phosphate; Docosahexaenoyl-CoA; Glycerol 3-phosphate; Gondoyl-CoA; Hydrogen Ion; LysoPA(20:1(11Z)/0:0); NAD; NADH; PA(20:1(11Z)/22:6(4Z,7Z,10Z,13Z,16Z,19Z)); Phosphate; TG(20:1(11Z)/22:6(4Z,7Z,10Z,13Z,16Z,19Z)/22:4(7Z,10Z,13Z,16Z)); Water

References:
PMID 16305752, PMID 16276094, PMID 11860120, PMID 19393038, PMID 11827942, PMID 12077321